One subsystem of Generated by homology with MetaCyc database (JunGeng/Microbiota-D3), a genome-scale metabolic model of Streptococcus gallolyticus subsp. gallolyticus DSM 16831: 3 reactions and 3 genes.

1. glutamate 5-kinase;gamma-glutamyl kinase, EC 2.7.2.11
   ATP + L-glutamate -> ADP + gamma-L-glutamyl 5-phosphate  (system)
   Genes: WP_013642721.1

2. glutamate-5-semialdehyde dehydrogenase;gamma-glutamyl phosphate reductase, EC 1.2.1.41
   gamma-L-glutamyl 5-phosphate + NADPH + H+ -> L-glutamate-5-semialdehyde + NADP+ + phosphate  (system)
   Genes: WP_077496257.1

3. pyrroline-5-carboxylate reductase;PCA reductase, EC 1.5.1.2
   (S)-1-pyrroline-5-carboxylate + NADH-P-OR-NOP + 2 H+ -> NAD(P)+ + L-proline  (system)
   Genes: WP_077495933.1

Subsystem: L-proline biosynthesis III